Glutathione metabolism in Parabacteroides distasonis CL03T12C09
Subsystem of 999416.50 (emmamglass/PATHGENN), a genome-scale metabolic model of Parabacteroides distasonis CL03T12C09. It holds 8 reactions and 11 genes.
The model file names no subsystems; reactions are grouped by the subsystem or pathway that their identifiers have in BiGG, VMH, KEGG or MetaCyc, so a group may be only a fragment of its pathway.
Gene identifiers with a prefix, such as parc:CI960_09090, appear to be sequence matches in KEGG and can belong to other species.

- NADP + Isocitrate -> NADPH + CO2 + 2-Oxoglutarate in the cytosol. Isocitrate Dehydrogenase (Nadp+) (EC 1.1.1.42), encoded by parc:CI960_09090.
- R-S-Glutathione + H2O <-> R-S-Cysteinylglycine + L-Glutamate in the cytosol. (5-Glutamyl)-peptide:amino-acid 5-glutamyltransferase (EC 2.3.2.2), encoded by abac:LuPra_05588.
- H2O + GSH <-> L-Glutamate + Cys-Gly in the cytosol. Glutathione Gamma-Glutamylaminopeptidase (EC 2.3.2.2, 3.4.19.13), encoded by abac:LuPra_05588.
- 5-Oxoproline + 2 H2O + ATP <-> ADP + Phosphate + L-Glutamate + H+ in the cytosol. 5-OXOPROLINASE-(ATP-HYDROLYSING)-RXN (EC 3.5.2.9), encoded by pls:VT03_29825.
- Cys-Gly + H2O <-> Glycine + L-Cysteine in the cytosol. L-cysteinylglycine dipeptidase (EC 3.4.11.1, 3.4.11.2, 3.4.11.23), encoded by nit:NAL212_2064 or parc:CI960_08530 or asx:CDL62_03600 or pdi:BDI_2092 or parc:CI960_19110 or cha:CHAB381_0810 or nco:AAW31_09975.
- R-S-Cysteinylglycine + H2O <-> Glycine + R-S-Alanine in the cytosol. Cytosol Aminopeptidase (EC 3.4.11.1, 3.4.11.2, 3.4.11.23), encoded by nit:NAL212_2064 or parc:CI960_08530 or asx:CDL62_03600 or pdi:BDI_2092 or parc:CI960_19110 or cha:CHAB381_0810 or nco:AAW31_09975.
- L-Amino acid + GSH <-> (5-L-Glutamyl)-L-amino acid + Cys-Gly in the cytosol. Glutathione:L-Amino-Acid 5-Glutamyltransferase (EC 2.3.2.2), encoded by abac:LuPra_05588.
- Oxidized glutathione + NADPH + H+ <-> NADP + 2 GSH in the cytosol. Glutathione Reductase (Nadph) (EC 1.6.4.2, 1.8.1.7), encoded by llm:llmg_2331.